One subsystem of Lactobacillus plantarum strain RI-266 (Tjmoutinho/Lactobacillus), a genome-scale metabolic model of Lactiplantibacillus plantarum: 8 reactions and 6 genes.
The model file names no subsystems; reactions are grouped by the subsystem or pathway that their identifiers have in BiGG, VMH, KEGG or MetaCyc, so a group may be only a fragment of its pathway.

1. D-ribulose 5-phosphate formate-lyase (L-3,4-dihydroxybutan-2-one 4-phosphate-forming), EC 4.1.99.12
   D-Ribulose5-phosphate -> Formate + H+ + 3-4-dihydroxy-2-butanone4-phosphate  (cytosol)
   Genes: 1590_._371_._peg_._2685 and 1590_._371_._peg_._2685

2. 5-amino-6-(D-ribitylamino)uracil butanedionetransferase, EC 2.5.1.78
   4--1-D-Ribitylamino-5-aminouracil + 3-4-dihydroxy-2-butanone4-phosphate <-> 2 H2O + Phosphate + H+ + 6-7-Dimethyl-8--1-D-ribityllumazine  (cytosol)
   Genes: 1590_._371_._peg_._2684

3. 6,7-Dimethyl-8-(1-D-ribityl)lumazine:6,7-dimethyl-8-(1-D-ribityl)lumazine 2,3-butanediyltransferase, EC 2.5.1.9
   H+ + 2 6-7-Dimethyl-8--1-D-ribityllumazine -> Riboflavin + 4--1-D-Ribitylamino-5-aminouracil  (cytosol)
   Genes: 1590_._371_._peg_._2686

4. ATP:riboflavin 5'-phosphotransferase, EC 2.7.1.26
   ATP + Riboflavin <-> ADP + FMN + H+  (cytosol)
   Genes: (1590_._371_._peg_._155 or 1590_._371_._peg_._2760) and (1590_._371_._peg_._155 or 1590_._371_._peg_._2760)

5. ATP:FMN adenylyltransferase, EC 2.7.7.2
   ATP + FMN -> PPi + FAD  (cytosol)
   Genes: (1590_._371_._peg_._155 or 1590_._371_._peg_._2760) and (1590_._371_._peg_._155 or 1590_._371_._peg_._2760)

6. GTP 7,8-8,9-dihydrolase (diphosphate-forming), EC 3.5.4.25
   3 H2O + GTP -> PPi + Formate + 3 H+ + 2,5-Diamino-6-(5'-phosphoribosylamino)-4-pyrimidineone  (cytosol)
   Genes: 1590_._371_._peg_._2685

7. 2,5-Diamino-6-hydroxy-4-(5-phosphoribosylamino)-pyrimidine 2-aminohydrolase, EC 3.5.4.26
   H2O + H+ + 2,5-Diamino-6-(5'-phosphoribosylamino)-4-pyrimidineone -> NH3 + 5-Amino-6--5-phosphoribosylaminouracil  (cytosol)
   Genes: 1590_._371_._peg_._2687 and 1590_._371_._peg_._2687

8. 5-amino-6-(5-phosphoribitylamino)uracil:NADP+ 1'-oxidoreductase, EC 1.1.1.193
   NADP + 5-Amino-6--5-phosphoribitylaminouracil <-> NADPH + H+ + 5-Amino-6--5-phosphoribosylaminouracil  (cytosol)
   Genes: 1590_._371_._peg_._2687 or 1590_._371_._peg_._2687

Genes: 1590_._371_._peg_._2685, 1590_._371_._peg_._155, 1590_._371_._peg_._2760, 1590_._371_._peg_._2684, 1590_._371_._peg_._2686, 1590_._371_._peg_._2687

Subsystem: Riboflavin metabolism